Aflatoxin biosynthesis in Candidatus Moranella endobia PCVAL
Subsystem of Path2Models BMID000000142445, a genome-scale metabolic model of Candidatus Moranella endobia PCVAL. It holds 1 reaction and 4 genes.
The model assigns no subsystems; reactions are grouped by the KEGG pathway of their KEGG reaction, so a group may be only a fragment of its pathway. Arrows are two-way because the pipeline did not curate directions.

- H(+) + malonyl-CoA(5-) + ADP + phosphate ⇌ acetyl-CoA(4-) + ATP + bicarbonate in the intracellular. Acetyl-CoA:carbon-dioxide ligase (ADP-forming) (EC 6.4.1.2), encoded by MPC_067 or MPC_068 or MPC_174 or MPC_450. KEGG R00742.